Sulfur metabolism in Frankia sp. (strain CcI3)
Subsystem of Path2Models BMID000000141196, a genome-scale metabolic model of Frankia sp. (strain CcI3). It holds 14 reactions and 27 genes.
The model assigns no subsystems; reactions are grouped by the KEGG pathway of their KEGG reaction, so a group may be only a fragment of its pathway. Arrows are two-way because the pipeline did not curate directions.

reaction | equation | compartment | EC | gene rule | PMID
O3-acetyl-L-serine:hydrogen-sulfide 2-amino-2-carboxyethyltransferase | acetate + L-cysteine zwitterion ⇌ O-acetyl-L-serine zwitterion + hydrogen sulfide | intracellular | 2.5.1.47, 2.5.1.49, 2.5.1.65, 4.2.99.8 | Francci3_0868 or Francci3_2427 or Francci3_3460 or MetaCyc_GI1F_885_MONOMER or MetaCyc_GI1F_2460_MONOMER | -
acetyl-CoA:L-serine O-acetyltransferase | CoA + O-acetyl-L-serine zwitterion ⇌ acetyl-CoA(4-) + L-serine | intracellular | 2.3.1.30 | Francci3_2426 or Francci3_3842 or Francci3_3942 or MetaCyc_GI1F_2459_MONOMER or MetaCyc_GI1F_3893_MONOMER or MetaCyc_GI1F_3994_MONOMER | -
O4-succinyl-L-homoserine:hydrogen sulfide S-(3-amino-3-carboxypropyl)transferase | O-succinyl-L-homoserinate(1-) + hydrogen sulfide ⇌ homocysteine zwitterion + succinate(2-) | intracellular | 2.5.1.-, 2.5.1.48, 4.2.99.9 | Francci3_1998 or Francci3_0374 | -
Taurine, 2-oxoglutarate:O2 oxidoreductase (sulfite-forming) | CO(2) + ammonioacetaldehyde + succinate(2-) + HSO(3)(-) ⇌ 2-oxoglutarate + taurine + dioxygen | intracellular | 1.14.11.17 | Francci3_0252 or MetaCyc_GI1F_257_MONOMER | -
Hydrogen-sulfide:ferredoxin oxidoreductase | 8 H(+) + 3 reduced ferredoxin + HSO(3)(-) ⇌ 3 oxidized ferredoxin + 3 H2O + hydrogen sulfide | intracellular | 1.8.7.1 | Francci3_0525 | -
hydrogen-sulfide:NADP+ oxidoreductase | 3 H2O + 3 NADP(+) + hydrogen sulfide ⇌ 3 H(+) + 3 NADPH + HSO(3)(-) | intracellular | 1.8.1.2, 1.8.2.2 | Francci3_0525 or MetaCyc_GI1F_538_MONOMER | -
adenosine 3',5'-bisphosphate,sulfite:oxidized-thioredoxin oxidoreductase (3'-phosphoadenosine-5'-phosphosulfate -forming) | H(+) + thioredoxin disulfide + adenosine 3',5'-bisphosphate + HSO(3)(-) ⇌ thioredoxin + 3'-phosphoadenosine-5'-phosphosulfate | intracellular | 1.8.4.8 | Francci3_0527 or MetaCyc_GI1F_540_MONOMER | -
3'-Phospho-5'-adenylyl sulfate 3'-phosphohydrolase | H2O + 3'-phosphoadenosine-5'-phosphosulfate ⇌ adenosine 5'-phosphosulfate + phosphate | intracellular | 3.1.3.7 | Francci3_1340 | -
ATP:sulfate adenylyltransferase | H(+) + ATP + sulfate ⇌ diphosphate(3-) + adenosine 5'-phosphosulfate | intracellular | 2.7.7.4 | Francci3_1339 or Francci3_1341 or Francci3_1342 or MetaCyc_GI1F_1366_MONOMER or MetaCyc_GI1F_1367_MONOMER | -
ATP:adenylylsulfate 3'-phosphotransferase | H(+) + 3'-phosphoadenosine-5'-phosphosulfate + ADP ⇌ adenosine 5'-phosphosulfate + ATP | intracellular | 2.7.1.25 | Francci3_1340 or MetaCyc_GI1F_1364_MONOMER | -
ADP:sulfate adenylyltransferase | H(+) + sulfate + ADP ⇌ adenosine 5'-phosphosulfate + phosphate | intracellular | 2.7.7.5 | Francci3_1339 or Francci3_1341 or Francci3_1342 | -
Adenylylsulfate sulfohydrolase | H2O + adenosine 5'-phosphosulfate ⇌ 2 H(+) + AMP + sulfate | intracellular | 3.6.2.1 | Francci3_1339 or Francci3_1341 or Francci3_1342 | -
hydrogen-sulfide:acceptor oxidoreductase | 3 H2O + hydrogen sulfide + an oxidized electron acceptor ⇌ 6 H(+) + AH2 + HSO(3)(-) | intracellular | 1.8.99.1 | Francci3_0525 | -
Succinyl-CoA:L-homoserine O-succinyltransferase | CoA + O-succinyl-L-homoserinate(1-) ⇌ L-homoserine zwitterion + succinyl-CoA(5-) | intracellular | 2.3.1.46 | Francci3_2001 | -